L-tryptophan degradation XI (mammalian, via kynurenine) in an organism or community that the file does not name
Subsystem of Latest workspace (chan-csu/OptForce_Bdoh), a genome-scale metabolic model of an organism or community that the file does not name. It holds 4 reactions and 1 gene.
The model file names no subsystems; reactions are grouped by the subsystem or pathway that their identifiers have in BiGG, VMH, KEGG or MetaCyc, so a group may be only a fragment of its pathway.

- 2-Oxoglutarate + 3-Hydroxykynurenine <-> L-Glutamate + 4-(2-Amino-3-hydroxyphenyl)-2,4-dioxobutanoate. 3-hydroxy-L-kynurenine-oxoglutarate transaminase, encoded by CLAU_1790.
- 4-(2-Amino-3-hydroxyphenyl)-2,4-dioxobutanoate <-> H+ + H2O + Xanthurenate. rxn02780, no gene assigned.
- 2-Oxoglutarate + L-Kynurenine <-> L-Glutamate + 4-(2-Aminophenyl)-2,4-dioxobutanoate. L-Kynurenine:2-oxoglutarate aminotransferase, encoded by CLAU_1790.
- 4-(2-Aminophenyl)-2,4-dioxobutanoate <-> H+ + H2O + Kynurenate. rxn02467, no gene assigned.